AGORA2 Klebsiella pneumoniae pneumoniae MGH78578: Tetrahydrobiopterin metabolism
Organism: Klebsiella pneumoniae pneumoniae MGH78578
3 reactions and 2 genes.
Reactions are grouped by the subsystem they have in other AGORA2 strains.

1. 6, 7-Dihydropteridine Reductase, EC 1.5.1.34
   6,7-dihydrobiopterin + H+ + NADH → NAD+ + 5,6,7,8-tetrahydrobiopterin  (cytoplasm)
   Genes: 272620.3.peg.570

2. GTP Cyclohydrolase I, EC 3.5.4.16
   GTP + H2O → 7,8-dihydroneopterin 3-triphosphate(4-) + Formate + H+  (cytoplasm)
   Genes: 272620.3.2596_1.peg

3. NADPH:6, 7-Dihydropteridine Oxidoreductase Ec:1.5.1.34
   6,7-dihydrobiopterin + H+ + NADPH → NADP+ + 5,6,7,8-tetrahydrobiopterin  (cytoplasm)
   Genes: 272620.3.peg.570